One subsystem of KBase model GCF_000177615.2, a genome-scale metabolic model of Candidatus Protofrankia datiscae: 8 reactions and 9 genes.
The model file names no subsystems; reactions are grouped by the subsystem or pathway that their identifiers have in BiGG, VMH, KEGG or MetaCyc, so a group may be only a fragment of its pathway.

1. 3-(2-hydroxyphenyl)propanoate,NADH2:oxygen oxidoreductase(3-hydroxylating), EC 1.14.13.4
   NADH + O2 + H+ + Melilotate → H2O + NAD + 2,3-Dihydroxyphenylpropanoate  (cytosol)
   Genes: FSYMDG_RS20750

2. Phenylpyruvate:oxygen oxidoreductase (hydroxylating,decarboxylating), EC 1.13.11.27
   O2 + Phenylpyruvate → CO2 + 2-Hydroxyphenylacetate  (cytosol)
   Genes: FSYMDG_RS09200

3. (S)-3-hydroxyacyl-CoA:NAD+ oxidoreductase, EC 1.1.1.157, 1.1.1.35
   NAD + 4 H+ + (3S)-3-Hydroxyadipyl-CoA ⇌ NADH + 3-Oxoadipyl-CoA  (cytosol)
   Genes: FSYMDG_RS10170 and FSYMDG_RS17170 and FSYMDG_RS10450 and FSYMDG_RS18855 and FSYMDG_RS08865

4. 4-hydroxy-2-oxopentanoate pyruvate-lyase (acetaldehyde-forming), EC 4.1.3.39
   Pyruvate + Acetaldehyde ⇌ 4-Hydroxy-2-oxovalerate  (cytosol)
   Genes: FSYMDG_RS09980

5. (2E)-3-(3-hydroxyphenyl)prop-2-enoate,NADH:oxygen oxidoreductase (2-hydroxylating), EC 1.14.13.127
   NADH + O2 + H+ + 3-Coumaric acid → H2O + NAD + 2,3-dihydroxicinnamic acid  (cytosol)
   Genes: FSYMDG_RS20750

6. 2-oxopent-4-enoate hydratase, EC 4.2.1.80
   H2O + Oxopent-4-enoate → 4-Hydroxy-2-oxovalerate  (cytosol)
   Genes: FSYMDG_RS09970

7. 3-(3-hydroxyphenyl)propanoate,NADH:oxygen oxidoreductase (2-hydroxylating), EC 1.14.13.127
   NADH + O2 + H+ + Dihydro-3-coumaric acid → H2O + NAD + 2,3-Dihydroxyphenylpropanoate  (cytosol)
   Genes: FSYMDG_RS20750

8. L-Phenylalanine:2-oxoglutarate aminotransferase, EC 2.6.1.1, 2.6.1.5, 2.6.1.57
   L-Glutamate + Phenylpyruvate → 2-Oxoglutarate + L-Phenylalanine  (cytosol)

Genes: FSYMDG_RS20750, FSYMDG_RS09200, FSYMDG_RS10170, FSYMDG_RS17170, FSYMDG_RS10450, FSYMDG_RS18855, FSYMDG_RS08865, FSYMDG_RS09980, FSYMDG_RS09970

Subsystem: Phenylalanine metabolism